lane121s003976_shovill (franciscozorrilla/soil_auxo): Cell Envelope Biosynthesis, Cellulose Metabolism
Organism: an organism or community that the file does not name
3 reactions.
The model file names no subsystems; reactions are grouped by the subsystem or pathway that their identifiers have in BiGG, VMH, KEGG or MetaCyc, so a group may be only a fragment of its pathway.

1. Cellulose synthase  UDP forming (CELLS)
   H2O [cytosol] + 4 UDPglucose [cytosol] => Cellulose (n=4 repeating units) [periplasm] + 4 H+ [cytosol] + 4 UDP [cytosol]

2. Endo 1 4 D glucanase cellolose (CELASEpp)
   Cellulose (n=4 repeating units) + H2O => 2 Cellobiose  (periplasm)

3. Beta glucosidase  periplasmic (BGLApp)
   Cellobiose + H2O => 2 D-Glucose  (periplasm)